AGORA2 Escherichia coli P0304777 7: Alanine and aspartate metabolism
Organism: Escherichia coli P0304777 7
10 reactions and 13 genes.

- L-alanine <=> D-alanine in the cytosol. Alanine Racemase (EC 5.1.1.1), encoded by 1116168.3.1243.peg or 1116168.3.4333.peg.
- 2 D-alanine + ATP => ADP + D-Alanyl-D-alanine + proton + hydrogenphosphate in the cytosol. D-alanine--D-alanine ligase (EC 6.3.2.4), no gene assigned.
- D-alanine + Flavin adenine dinucleotide oxidized + Water => Flavin adenine dinucleotide reduced + Ammonium + Pyruvate in the cytosol. D-Amino acid dehydrogenase (EC 1.4.99.1), encoded by ECP03047777_RS17855.
- N(omega)-(L-Arginino)succinate <=> L-arginine + Fumarate in the cytosol. Argininosuccinate Lyase (EC 4.3.2.1), encoded by 1116168.3.1203_25.peg or 1116168.3.4228_26.peg.
- L-aspartate + ATP + L-citrulline => AMP + N(omega)-(L-Arginino)succinate + proton + Diphosphate in the cytosol. Argininosuccinate Synthase (EC 6.3.4.5), encoded by 1116168.3.3431_23.peg.
- L-aspartate + ATP + L-glutamine + Water => AMP + L-asparagine + L-glutamate + proton + Diphosphate in the cytosol. Asparagine Synthase (Glutamine-Hydrolysing) (EC 6.3.5.4), encoded by 1116168.3.633_11.peg.
- L-asparagine + Water => L-aspartate + Ammonium in the cytosol. L-Asparagine Amidohydrolase / Cyanoamino Acid Metabolism / Nitrogen Metabolism Ec:3.5.1.1 Ec:3.5.1.38, encoded by 1116168.3.1883_16.peg or 1116168.3.3179_15.peg.
- L-aspartate + ATP + Ammonium => AMP + L-asparagine + proton + Diphosphate in the cytosol. asparagine synthetase (EC 6.3.1.1), encoded by 1116168.3.4015.peg.
- L-aspartate => Fumarate + Ammonium in the cytosol. L-aspartase (EC 4.3.1.1), encoded by ECP03047777_RS03040.
- 2-Oxoglutarate + L-aspartate <=> L-glutamate + Oxaloacetate in the cytosol. Aspartate Transaminase (EC 2.6.1.1), encoded by 1116168.3.4666.peg or 1116168.3.992.peg.

Genes: 1116168.3.1243.peg, 1116168.3.4333.peg, 1116168.3.1203_25.peg, 1116168.3.4228_26.peg, 1116168.3.3431_23.peg, 1116168.3.633_11.peg, 1116168.3.4015.peg, ECP03047777_RS03040, 1116168.3.4666.peg, 1116168.3.992.peg, ECP03047777_RS17855, 1116168.3.1883_16.peg, 1116168.3.3179_15.peg